Pathway: Biosynthesis of amino acids - Lactococcus lactis subsp. cremoris A76
KEGG pathway llr01230
Organism: Lactococcus lactis subsp. cremoris A76 (Prokaryotes > Bacteria > Bacilli > Lactococcus)
Genes are placed on KEGG's reference pathway by orthology. The organism may not use every step.
Class: Pathway map

[Valine/isoleucine biosynthesis, pyruvate => valine / 2-oxobutanoate => isoleucine (module M00019, complete in this genome)]
1. Pyruvate => (S)-2-Acetolactate. (S)-2-Acetolactate + CO2 <=> 2 Pyruvate (R00226, EC 2.2.1.6). Catalysed by acetolactate synthase I/II/III large subunit: llh_6610, llh_6820; acetolactate synthase I/III small subunit: llh_6605.
2. (S)-2-Acetolactate <=> 3-Hydroxy-3-methyl-2-oxobutanoic acid (R05071, EC 1.1.1.86). Catalysed by ketol-acid reductoisomerase: llh_6600.
3. 3-Hydroxy-3-methyl-2-oxobutanoic acid => (R)-2,3-Dihydroxy-3-methylbutanoate. (R)-2,3-Dihydroxy-3-methylbutanoate + NADP+ <=> 3-Hydroxy-3-methyl-2-oxobutanoic acid + NADPH + H+ (R04440, EC 1.1.1.86). Catalysed by ketol-acid reductoisomerase: llh_6600.
  Alternative to steps 2-3: (S)-2-Acetolactate => (R)-2,3-Dihydroxy-3-methylbutanoate. (R)-2,3-Dihydroxy-3-methylbutanoate + NADP+ <=> (S)-2-Acetolactate + NADPH + H+ (R04439, EC 1.1.1.86). Catalysed by ketol-acid reductoisomerase: llh_6600.
4. (R)-2,3-Dihydroxy-3-methylbutanoate => 3-Methyl-2-oxobutanoic acid. (R)-2,3-Dihydroxy-3-methylbutanoate <=> 3-Methyl-2-oxobutanoic acid + H2O (R04441, EC 4.2.1.9). Catalysed by dihydroxy-acid dehydratase: llh_6620.
5. 3-Methyl-2-oxobutanoic acid <=> L-Valine. L-Valine + 2-Oxoglutarate <=> 3-Methyl-2-oxobutanoic acid + L-Glutamate (R01214, EC 2.6.1.42). Catalysed by branched-chain amino acid aminotransferase: llh_7130.
6. New starting compound: 2-Oxobutanoate => (S)-2-Aceto-2-hydroxybutanoate. Pyruvate + 2-Oxobutanoate <=> (S)-2-Aceto-2-hydroxybutanoate + CO2 (R08648, EC 2.2.1.6). Catalysed by acetolactate synthase I/II/III large subunit: llh_6610, llh_6820; acetolactate synthase I/III small subunit: llh_6605.
7. (S)-2-Aceto-2-hydroxybutanoate <=> (R)-3-Hydroxy-3-methyl-2-oxopentanoate (R05069, EC 1.1.1.86). Catalysed by ketol-acid reductoisomerase: llh_6600.
8. (R)-3-Hydroxy-3-methyl-2-oxopentanoate => (R)-2,3-Dihydroxy-3-methylpentanoate. (R)-2,3-Dihydroxy-3-methylpentanoate + NADP+ <=> (R)-3-Hydroxy-3-methyl-2-oxopentanoate + NADPH + H+ (R05068, EC 1.1.1.86). Catalysed by ketol-acid reductoisomerase: llh_6600.
9. (R)-2,3-Dihydroxy-3-methylpentanoate => (S)-3-Methyl-2-oxopentanoic acid. (R)-2,3-Dihydroxy-3-methylpentanoate <=> (S)-3-Methyl-2-oxopentanoic acid + H2O (R05070, EC 4.2.1.9). Catalysed by dihydroxy-acid dehydratase: llh_6620.
10. (S)-3-Methyl-2-oxopentanoic acid <=> L-Isoleucine. L-Isoleucine + 2-Oxoglutarate <=> (S)-3-Methyl-2-oxopentanoic acid + L-Glutamate (R02199, EC 2.6.1.42). Catalysed by branched-chain amino acid aminotransferase: llh_7130.

[Tryptophan biosynthesis, chorismate => tryptophan (module M00023, complete in this genome)]
1. Chorismate => Anthranilate. Chorismate + Ammonia <=> Anthranilate + Pyruvate + H2O (R00985, EC 4.1.3.27). Catalysed by anthranilate synthase component I: llh_5455; anthranilate synthase component II: llh_5460. Alternatively: Chorismate + L-Glutamine <=> Anthranilate + Pyruvate + L-Glutamate (R00986, EC 4.1.3.27). Catalysed by anthranilate synthase component I: llh_5455; anthranilate synthase component II: llh_5460.
2. Anthranilate => N-(5-Phospho-D-ribosyl)anthranilate. N-(5-Phospho-D-ribosyl)anthranilate + Diphosphate <=> Anthranilate + 5-Phospho-alpha-D-ribose 1-diphosphate (R01073, EC 2.4.2.18). Catalysed by anthranilate phosphoribosyltransferase: llh_5465.
3. N-(5-Phospho-D-ribosyl)anthranilate <=> 1-(2-Carboxyphenylamino)-1-deoxy-D-ribulose 5-phosphate (R03509, EC 5.3.1.24). Catalysed by phosphoribosylanthranilate isomerase: llh_5495.
4. 1-(2-Carboxyphenylamino)-1-deoxy-D-ribulose 5-phosphate => Indoleglycerol phosphate. 1-(2-Carboxyphenylamino)-1-deoxy-D-ribulose 5-phosphate <=> Indoleglycerol phosphate + CO2 + H2O (R03508, EC 4.1.1.48). Catalysed by indole-3-glycerol phosphate synthase: llh_5490.
5. Indoleglycerol phosphate => L-Tryptophan. L-Serine + Indoleglycerol phosphate <=> L-Tryptophan + D-Glyceraldehyde 3-phosphate + H2O (R02722, EC 4.2.1.20). Catalysed by tryptophan synthase alpha chain: llh_5510; tryptophan synthase beta chain: llh_5505.

[Ornithine biosynthesis, glutamate => ornithine (module M00028, complete in this genome)]
1. L-Glutamate => N-Acetyl-L-glutamate. Acetyl-CoA + L-Glutamate <=> CoA + N-Acetyl-L-glutamate (R00259, EC 2.3.1.1). Catalysed by glutamate N-acetyltransferase / amino-acid N-acetyltransferase: llh_8785.
2. N-Acetyl-L-glutamate => N-Acetyl-L-glutamate 5-phosphate. ATP + N-Acetyl-L-glutamate <=> ADP + N-Acetyl-L-glutamate 5-phosphate (R02649, EC 2.7.2.8). Catalysed by acetylglutamate kinase: llh_8770.
3. N-Acetyl-L-glutamate 5-phosphate => N-Acetyl-L-glutamate 5-semialdehyde. N-Acetyl-L-glutamate 5-semialdehyde + Orthophosphate + NADP+ <=> N-Acetyl-L-glutamate 5-phosphate + NADPH + H+ (R03443, EC 1.2.1.38). Catalysed by N-acetyl-gamma-glutamyl-phosphate reductase: llh_8790.
4. N-Acetyl-L-glutamate 5-semialdehyde => N-Acetylornithine. N-Acetylornithine + 2-Oxoglutarate <=> N-Acetyl-L-glutamate 5-semialdehyde + L-Glutamate (R02283, EC 2.6.1.11). Catalysed by acetylornithine/N-succinyldiaminopimelate aminotransferase: llh_8780.
5. N-Acetylornithine => L-Ornithine. N-Acetylornithine + H2O <=> Acetate + L-Ornithine (R00669, EC 3.5.1.16). Catalysed by acetylornithine deacetylase: llh_10190. Alternatively: N-Acetylornithine + L-Glutamate <=> L-Ornithine + N-Acetyl-L-glutamate (R02282, EC 2.3.1.35). Catalysed by glutamate N-acetyltransferase / amino-acid N-acetyltransferase: llh_8785.

[Glycolysis, core module involving three-carbon compounds (module M00002, complete in this genome)]
1. Glycerone phosphate <=> D-Glyceraldehyde 3-phosphate. D-Glyceraldehyde 3-phosphate <=> Glycerone phosphate (R01015, EC 5.3.1.1). Catalysed by triosephosphate isomerase (TIM): llh_6260.
2. D-Glyceraldehyde 3-phosphate <=> 3-Phospho-D-glyceroyl phosphate. D-Glyceraldehyde 3-phosphate + Orthophosphate + NAD+ <=> 3-Phospho-D-glyceroyl phosphate + NADH + H+ (R01061, EC 1.2.1.12). Catalysed by glyceraldehyde 3-phosphate dehydrogenase (phosphorylating): llh_10220, llh_13075.
3. 3-Phospho-D-glyceroyl phosphate <=> 3-Phospho-D-glycerate. ATP + 3-Phospho-D-glycerate <=> ADP + 3-Phospho-D-glyceroyl phosphate (R01512, EC 2.7.2.3). Catalysed by phosphoglycerate kinase: llh_1455.
4. 3-Phospho-D-glycerate <=> 2-Phospho-D-glycerate. 2-Phospho-D-glycerate <=> 3-Phospho-D-glycerate (R01518, EC 5.4.2.11). Catalysed by 2,3-bisphosphoglycerate-dependent phosphoglycerate mutase: llh_1975, llh_3905.
5. 2-Phospho-D-glycerate <=> Phosphoenolpyruvate. 2-Phospho-D-glycerate <=> Phosphoenolpyruvate + H2O (R00658, EC 4.2.1.11). Catalysed by enolase 1/2/3: llh_9770.
6. Phosphoenolpyruvate => Pyruvate. ATP + Pyruvate <=> ADP + Phosphoenolpyruvate (R00200, EC 2.7.1.40). Catalysed by pyruvate kinase: llh_7315.

[Threonine biosynthesis, aspartate => homoserine => threonine (module M00018, complete in this genome)]
1. L-Aspartate => 4-Phospho-L-aspartate. ATP + L-Aspartate <=> ADP + 4-Phospho-L-aspartate (R00480, EC 2.7.2.4). Catalysed by aspartate kinase: llh_9155.
2. 4-Phospho-L-aspartate => L-Aspartate 4-semialdehyde. L-Aspartate 4-semialdehyde + Orthophosphate + NADP+ <=> 4-Phospho-L-aspartate + NADPH + H+ (R02291, EC 1.2.1.11). Catalysed by aspartate-semialdehyde dehydrogenase: llh_4385.
3. L-Aspartate 4-semialdehyde => L-Homoserine. L-Homoserine + NAD+ <=> L-Aspartate 4-semialdehyde + NADH + H+ (R01773, EC 1.1.1.3). Catalysed by homoserine dehydrogenase: llh_6435. Alternatively: L-Homoserine + NADP+ <=> L-Aspartate 4-semialdehyde + NADPH + H+ (R01775, EC 1.1.1.3). Catalysed by homoserine dehydrogenase: llh_6435.
4. L-Homoserine => O-Phospho-L-homoserine. ATP + L-Homoserine <=> ADP + O-Phospho-L-homoserine (R01771, EC 2.7.1.39). Catalysed by homoserine kinase: llh_6440.
5. O-Phospho-L-homoserine => L-Threonine. O-Phospho-L-homoserine + H2O <=> L-Threonine + Orthophosphate (R01466, EC 4.2.3.1). Catalysed by threonine synthase: llh_12220.

[Serine biosynthesis, glycerate-3P => serine (module M00020, complete in this genome)]
1. 3-Phospho-D-glycerate <=> 3-Phosphonooxypyruvate. 3-Phospho-D-glycerate + NAD+ <=> 3-Phosphonooxypyruvate + NADH + H+ (R01513, EC 1.1.1.95). Catalysed by D-3-phosphoglycerate dehydrogenase / 2-oxoglutarate reductase: llh_10015.
2. 3-Phosphonooxypyruvate <=> O-Phospho-L-serine. O-Phospho-L-serine + 2-Oxoglutarate <=> 3-Phosphonooxypyruvate + L-Glutamate (R04173, EC 2.6.1.52). Catalysed by phosphoserine aminotransferase: llh_10020.
3. O-Phospho-L-serine => L-Serine. O-Phospho-L-serine + H2O <=> L-Serine + Orthophosphate (R00582, EC 3.1.3.3). Catalysed by phosphoserine phosphatase: llh_10010.

[Citrate cycle, first carbon oxidation, oxaloacetate => 2-oxoglutarate (module M00010, complete in this genome)]
1. Oxaloacetate + Acetyl-CoA => Citrate. Citrate + CoA <=> Acetyl-CoA + H2O + Oxaloacetate (R00351, EC 2.3.3.1, 2.3.3.5). Catalysed by citrate synthase: llh_9625.
2. Citrate => Isocitrate. Citrate <=> cis-Aconitate + H2O (R01325, EC 4.2.1.3). Catalysed by aconitate hydratase: llh_9620. Then: Isocitrate <=> cis-Aconitate + H2O (R01900, EC 4.2.1.3). Catalysed by aconitate hydratase: llh_9620. Alternatively: Citrate <=> Isocitrate (R01324, EC 4.2.1.3). Catalysed by aconitate hydratase: llh_9620.
3. Isocitrate => 2-Oxoglutarate. Isocitrate + NADP+ <=> Oxalosuccinate + NADPH + H+ (R01899, EC 1.1.1.42). Catalysed by isocitrate dehydrogenase: llh_9610. Then: Oxalosuccinate <=> 2-Oxoglutarate + CO2 (R00268, EC 1.1.1.42). Catalysed by isocitrate dehydrogenase: llh_9610. Alternatively: Isocitrate + NADP+ <=> 2-Oxoglutarate + CO2 + NADPH + H+ (R00267, EC 1.1.1.42). Catalysed by isocitrate dehydrogenase: llh_9610.

[Proline biosynthesis, glutamate => proline (module M00015, complete in this genome)]
1. L-Glutamate => L-Glutamyl 5-phosphate. ATP + L-Glutamate <=> ADP + L-Glutamyl 5-phosphate (R00239, EC 2.7.2.11). Catalysed by glutamate 5-kinase: llh_4455.
2. L-Glutamyl 5-phosphate => L-Glutamate 5-semialdehyde. L-Glutamate 5-semialdehyde + Orthophosphate + NADP+ <=> L-Glutamyl 5-phosphate + NADPH + H+ (R03313, EC 1.2.1.41). Catalysed by glutamate-5-semialdehyde dehydrogenase: llh_4460.
3. L-Glutamate 5-semialdehyde => (S)-1-Pyrroline-5-carboxylate. L-Glutamate 5-semialdehyde <=> (S)-1-Pyrroline-5-carboxylate + H2O (R03314). Non-enzymatic.
4. (S)-1-Pyrroline-5-carboxylate => L-Proline. L-Proline + NADP+ <=> (S)-1-Pyrroline-5-carboxylate + NADPH + H+ (R01251, EC 1.5.1.2). Catalysed by pyrroline-5-carboxylate reductase: llh_2635.

[Arginine biosynthesis, ornithine => arginine (module M00844, complete in this genome)]
1. Carbamoyl phosphate + L-Ornithine => L-Citrulline. Carbamoyl phosphate + L-Ornithine <=> Orthophosphate + L-Citrulline (R01398, EC 2.1.3.3). Catalysed by ornithine carbamoyltransferase: llh_11750, llh_8765.
2. L-Citrulline + L-Aspartate => N-(L-Arginino)succinate. ATP + L-Citrulline + L-Aspartate <=> AMP + Diphosphate + N-(L-Arginino)succinate (R01954, EC 6.3.4.5). Catalysed by argininosuccinate synthase: llh_0805.
3. N-(L-Arginino)succinate => L-Arginine + Fumarate. N-(L-Arginino)succinate <=> Fumarate + L-Arginine (R01086, EC 4.3.2.1). Catalysed by argininosuccinate lyase: llh_0810.

[Cysteine biosynthesis, serine => cysteine (module M00021, complete in this genome)]
1. L-Serine => O-Acetyl-L-serine. L-Serine + Acetyl-CoA <=> O-Acetyl-L-serine + CoA (R00586, EC 2.3.1.30). Catalysed by serine O-acetyltransferase: llh_2820.
2. O-Acetyl-L-serine + Hydrogen sulfide => L-Cysteine. O-Acetyl-L-serine + Hydrogen sulfide <=> L-Cysteine + Acetate (R00897, EC 2.5.1.47). Catalysed by cysteine synthase: llh_10335, llh_8900.

[Histidine biosynthesis, PRPP => histidine (module M00026, partly present)]
1. 5-Phospho-alpha-D-ribose 1-diphosphate => 1-(5-Phospho-D-ribosyl)-ATP. 1-(5-Phospho-D-ribosyl)-ATP + Diphosphate <=> ATP + 5-Phospho-alpha-D-ribose 1-diphosphate (R01071, EC 2.4.2.17). Catalysed by ATP phosphoribosyltransferase regulatory subunit: llh_6745.
2. 1-(5-Phospho-D-ribosyl)-ATP => Phosphoribosyl-AMP. 1-(5-Phospho-D-ribosyl)-ATP + H2O <=> Phosphoribosyl-AMP + Diphosphate (R04035, EC 3.6.1.31). Catalysed by phosphoribosyl-AMP cyclohydrolase / phosphoribosyl-ATP pyrophosphohydrolase: llh_6690.
3. Phosphoribosyl-AMP => 5-(5-Phospho-D-ribosylaminoformimino)-1-(5-phosphoribosyl)-imidazole-4-carboxamide. Phosphoribosyl-AMP + H2O <=> 5-(5-Phospho-D-ribosylaminoformimino)-1-(5-phosphoribosyl)-imidazole-4-carboxamide (R04037, EC 3.5.4.19). Catalysed by phosphoribosyl-AMP cyclohydrolase / phosphoribosyl-ATP pyrophosphohydrolase: llh_6690.
4. 5-(5-Phospho-D-ribosylaminoformimino)-1-(5-phosphoribosyl)-imidazole-4-carboxamide <=> N-(5'-Phospho-D-1'-ribulosylformimino)-5-amino-1-(5''-phospho-D-ribosyl)-4-imidazolecarboxamide (R04640, EC 5.3.1.16). Catalysed by phosphoribosylformimino-5-aminoimidazole carboxamide ribotide isomerase: llh_6700.
5. N-(5'-Phospho-D-1'-ribulosylformimino)-5-amino-1-(5''-phospho-D-ribosyl)-4-imidazolecarboxamide => D-erythro-1-(Imidazol-4-yl)glycerol 3-phosphate. N-(5'-Phospho-D-1'-ribulosylformimino)-5-amino-1-(5''-phospho-D-ribosyl)-4-imidazolecarboxamide + L-Glutamine <=> D-erythro-1-(Imidazol-4-yl)glycerol 3-phosphate + 1-(5'-Phosphoribosyl)-5-amino-4-imidazolecarboxamide + L-Glutamate (R04558, EC 4.3.2.10). Catalysed by imidazole glycerol-phosphate synthase subunit HisF: llh_6695; imidazole glycerol-phosphate synthase subunit HisH: llh_6705.
6. D-erythro-1-(Imidazol-4-yl)glycerol 3-phosphate => 3-(Imidazol-4-yl)-2-oxopropyl phosphate. D-erythro-1-(Imidazol-4-yl)glycerol 3-phosphate <=> 3-(Imidazol-4-yl)-2-oxopropyl phosphate + H2O (R03457, EC 4.2.1.19). Catalysed by imidazoleglycerol-phosphate dehydratase: llh_6715.
7. 3-(Imidazol-4-yl)-2-oxopropyl phosphate => L-Histidinol phosphate. L-Histidinol phosphate + 2-Oxoglutarate <=> 3-(Imidazol-4-yl)-2-oxopropyl phosphate + L-Glutamate (R03243, EC 2.6.1.9). Catalysed by histidinol-phosphate aminotransferase: llh_6750.
8. L-Histidinol phosphate => L-Histidinol. L-Histidinol phosphate + H2O <=> L-Histidinol + Orthophosphate (R03013, EC 3.1.3.15). Catalysed by histidinol-phosphatase (PHP family): llh_6685.
9. L-Histidinol => L-Histidinal. L-Histidinol + NAD+ <=> L-Histidinal + NADH + H+ (R03012, EC 1.1.1.23). Catalysed by histidinol dehydrogenase: llh_6725.
10. L-Histidinal => L-Histidine. L-Histidinal + H2O + NAD+ <=> L-Histidine + NADH + H+ (R01163, EC 1.1.1.23). Catalysed by histidinol dehydrogenase: llh_6725.

[Lysine biosynthesis, acetyl-DAP pathway, aspartate => lysine (module M00525, partly present)]
1. L-Aspartate => 4-Phospho-L-aspartate. Reaction R00480 (llh_9155), as in step 1 of module M00018.
2. 4-Phospho-L-aspartate => L-Aspartate 4-semialdehyde. Reaction R02291 (llh_4385), as in step 2 of module M00018.
3. L-Aspartate 4-semialdehyde => (2S,4S)-4-Hydroxy-2,3,4,5-tetrahydrodipicolinate. L-Aspartate 4-semialdehyde + Pyruvate <=> (2S,4S)-4-Hydroxy-2,3,4,5-tetrahydrodipicolinate + H2O (R10147, EC 4.3.3.7). Catalysed by 4-hydroxy-tetrahydrodipicolinate synthase: llh_4395.
4. (2S,4S)-4-Hydroxy-2,3,4,5-tetrahydrodipicolinate => 2,3,4,5-Tetrahydrodipicolinate. 2,3,4,5-Tetrahydrodipicolinate + NAD+ + H2O <=> (2S,4S)-4-Hydroxy-2,3,4,5-tetrahydrodipicolinate + NADH + H+ (R04198, EC 1.17.1.8). Catalysed by 4-hydroxy-tetrahydrodipicolinate reductase: llh_4725. Alternatively: 2,3,4,5-Tetrahydrodipicolinate + NADP+ + H2O <=> (2S,4S)-4-Hydroxy-2,3,4,5-tetrahydrodipicolinate + NADPH + H+ (R04199, EC 1.17.1.8). Catalysed by 4-hydroxy-tetrahydrodipicolinate reductase: llh_4725.
5. 2,3,4,5-Tetrahydrodipicolinate => N-Acetyl-L-2-amino-6-oxopimelate. Reaction R04364. No gene is listed for this step.
6. N-Acetyl-L-2-amino-6-oxopimelate => N6-Acetyl-LL-2,6-diaminoheptanedioate. N6-Acetyl-LL-2,6-diaminoheptanedioate + 2-Oxoglutarate <=> N-Acetyl-L-2-amino-6-oxopimelate + L-Glutamate (R04467, EC 2.6.1.-). Catalysed by aminotransferase: llh_0185.
7. N6-Acetyl-LL-2,6-diaminoheptanedioate => LL-2,6-Diaminoheptanedioate. N6-Acetyl-LL-2,6-diaminoheptanedioate + H2O <=> Acetate + LL-2,6-Diaminoheptanedioate (R02733, EC 3.5.1.47). Catalysed by N-acetyldiaminopimelate deacetylase: llh_1635.
8. LL-2,6-Diaminoheptanedioate => meso-2,6-Diaminoheptanedioate. Reaction R02735. No gene is listed for this step.
9. meso-2,6-Diaminoheptanedioate => L-Lysine. meso-2,6-Diaminoheptanedioate <=> L-Lysine + CO2 (R00451, EC 4.1.1.20). Catalysed by diaminopimelate decarboxylase: llh_7105.

[Lysine biosynthesis, succinyl-DAP pathway, aspartate => lysine (module M00016, partly present)]
1. L-Aspartate => 4-Phospho-L-aspartate. Reaction R00480 (llh_9155), as in step 1 of module M00018.
2. 4-Phospho-L-aspartate => L-Aspartate 4-semialdehyde. Reaction R02291 (llh_4385), as in step 2 of module M00018.
3. L-Aspartate 4-semialdehyde => (2S,4S)-4-Hydroxy-2,3,4,5-tetrahydrodipicolinate. Reaction R10147 (llh_4395), as in step 3 of module M00525.
4. (2S,4S)-4-Hydroxy-2,3,4,5-tetrahydrodipicolinate => 2,3,4,5-Tetrahydrodipicolinate. Reaction R04198 (llh_4725), as in step 4 of module M00525. Alternatively: Reaction R04199 (llh_4725), as in step 4 of module M00525.
5. 2,3,4,5-Tetrahydrodipicolinate => N-Succinyl-2-L-amino-6-oxoheptanedioate. Succinyl-CoA + 2,3,4,5-Tetrahydrodipicolinate + H2O <=> CoA + N-Succinyl-2-L-amino-6-oxoheptanedioate (R04365, EC 2.3.1.117). Catalysed by 2,3,4,5-tetrahydropyridine-2,6-dicarboxylate N-succinyltransferase: llh_1630.
6. N-Succinyl-2-L-amino-6-oxoheptanedioate => N-Succinyl-LL-2,6-diaminoheptanedioate. N-Succinyl-LL-2,6-diaminoheptanedioate + 2-Oxoglutarate <=> N-Succinyl-2-L-amino-6-oxoheptanedioate + L-Glutamate (R04475, EC 2.6.1.17). Catalysed by acetylornithine/N-succinyldiaminopimelate aminotransferase: llh_8780.
7. N-Succinyl-LL-2,6-diaminoheptanedioate => LL-2,6-Diaminoheptanedioate. Reaction R02734. No gene is listed for this step.
8. LL-2,6-Diaminoheptanedioate => meso-2,6-Diaminoheptanedioate. Reaction R02735. No gene is listed for this step.
9. meso-2,6-Diaminoheptanedioate => L-Lysine. Reaction R00451 (llh_7105), as in step 9 of module M00525.

[Methionine biosynthesis, aspartate => homoserine => methionine (module M00017, partly present)]
1. L-Aspartate => 4-Phospho-L-aspartate. Reaction R00480 (llh_9155), as in step 1 of module M00018.
2. 4-Phospho-L-aspartate => L-Aspartate 4-semialdehyde. Reaction R02291 (llh_4385), as in step 2 of module M00018.
3. L-Aspartate 4-semialdehyde => L-Homoserine. Reaction R01773 (llh_6435), as in step 3 of module M00018. Alternatively: Reaction R01775 (llh_6435), as in step 3 of module M00018.
4. L-Homoserine => O-Succinyl-L-homoserine. Reaction R01777. No gene is listed for this step.
5. O-Succinyl-L-homoserine => L-Cystathionine. O-Succinyl-L-homoserine + L-Cysteine <=> L-Cystathionine + Succinate (R03260, EC 2.5.1.48). Catalysed by cystathionine gamma-synthase: llh_11050.
6. From the product of step 3: L-Homoserine => O-Phospho-L-homoserine. Reaction R01771 (llh_6440), as in step 4 of module M00018.
7. O-Phospho-L-homoserine => L-Cystathionine. Reaction R13363. No gene is listed for this step.
8. L-Cystathionine => L-Homocysteine. L-Cystathionine + H2O <=> L-Homocysteine + Ammonia + Pyruvate (R01286, EC 4.4.1.13). Catalysed by cysteine-S-conjugate beta-lyase: llh_8905; cysteine-S-conjugate beta-lyase: llh_11045.
9. L-Homocysteine => L-Methionine. 5-Methyltetrahydropteroyltri-L-glutamate + L-Homocysteine <=> Tetrahydropteroyltri-L-glutamate + L-Methionine (R04405, EC 2.1.1.14). Catalysed by 5-methyltetrahydropteroyltriglutamate--homocysteine methyltransferase: llh_6920.

[Shikimate pathway, phosphoenolpyruvate + erythrose-4P => chorismate (module M00022, partly present)]
1. Phosphoenolpyruvate + D-Erythrose 4-phosphate => 2-Dehydro-3-deoxy-D-arabino-heptonate 7-phosphate. Phosphoenolpyruvate + D-Erythrose 4-phosphate + H2O <=> 2-Dehydro-3-deoxy-D-arabino-heptonate 7-phosphate + Orthophosphate (R01826, EC 2.5.1.54). Catalysed by 3-deoxy-7-phosphoheptulonate synthase: llh_0735.
2. 2-Dehydro-3-deoxy-D-arabino-heptonate 7-phosphate => 3-Dehydroquinate. 2-Dehydro-3-deoxy-D-arabino-heptonate 7-phosphate <=> 3-Dehydroquinate + Orthophosphate (R03083, EC 4.2.3.4). Catalysed by 3-dehydroquinate synthase: llh_13680, llh_3660.
3. 3-Dehydroquinate => 3-Dehydroshikimate. 3-Dehydroquinate <=> 3-Dehydroshikimate + H2O (R03084, EC 4.2.1.10). Catalysed by 3-dehydroquinate dehydratase I: llh_4230.
4. 3-Dehydroshikimate => Shikimate. Reaction R02413. No gene is listed for this step.
5. Shikimate => Shikimate 3-phosphate. ATP + Shikimate <=> ADP + Shikimate 3-phosphate (R02412, EC 2.7.1.71). Catalysed by shikimate kinase: llh_3735.
6. Shikimate 3-phosphate => 5-O-(1-Carboxyvinyl)-3-phosphoshikimate. Phosphoenolpyruvate + Shikimate 3-phosphate <=> Orthophosphate + 5-O-(1-Carboxyvinyl)-3-phosphoshikimate (R03460, EC 2.5.1.19). Catalysed by 3-phosphoshikimate 1-carboxyvinyltransferase: llh_3730.
7. 5-O-(1-Carboxyvinyl)-3-phosphoshikimate => Chorismate. 5-O-(1-Carboxyvinyl)-3-phosphoshikimate <=> Chorismate + Orthophosphate (R01714, EC 4.2.3.5). Catalysed by chorismate synthase: llh_3680.

[Pentose phosphate pathway, non-oxidative phase, fructose-6P => ribose-5P (module M00007, partly present)]
1. D-Fructose 6-phosphate + D-Glyceraldehyde 3-phosphate <=> D-Erythrose 4-phosphate + D-Xylulose 5-phosphate (R01067, EC 2.2.1.1). Catalysed by transketolase: llh_4370.
2. D-Erythrose 4-phosphate + D-Fructose 6-phosphate <=> Sedoheptulose 7-phosphate + D-Glyceraldehyde 3-phosphate. Reaction R08575. No gene is listed for this step.
3. Sedoheptulose 7-phosphate + D-Glyceraldehyde 3-phosphate <=> D-Ribose 5-phosphate + D-Xylulose 5-phosphate (R01641, EC 2.2.1.1). Catalysed by transketolase: llh_4370.
4. D-Xylulose 5-phosphate <=> D-Ribulose 5-phosphate. D-Ribulose 5-phosphate <=> D-Xylulose 5-phosphate (R01529, EC 5.1.3.1). Catalysed by ribulose-phosphate 3-epimerase: llh_11095, llh_4820.
5. D-Ribulose 5-phosphate <=> D-Ribose 5-phosphate. D-Ribose 5-phosphate <=> D-Ribulose 5-phosphate (R01056, EC 5.3.1.6). Catalysed by ribose 5-phosphate isomerase A: llh_12995; ribose 5-phosphate isomerase B: llh_4825.

[Phenylalanine biosynthesis, chorismate => phenylpyruvate => phenylalanine (module M00024, partly present)]
1. Chorismate <=> Prephenate (R01715, EC 5.4.99.5). Catalysed by chorismate mutase: llh_12735.
2. Prephenate => Phenylpyruvate. Prephenate <=> Phenylpyruvate + H2O + CO2 (R01373, EC 4.2.1.51). Catalysed by prephenate dehydratase: llh_3740.
3. Phenylpyruvate => L-Phenylalanine. L-Phenylalanine + 2-Oxoglutarate <=> Phenylpyruvate + L-Glutamate (R00694, EC 2.6.1.9). Catalysed by histidinol-phosphate aminotransferase: llh_6750.

[Tyrosine biosynthesis, chorismate => HPP => tyrosine (module M00025, partly present)]
1. Chorismate => Prephenate. Reaction R01715 (llh_12735), as in step 1 of module M00024.
2. Prephenate => 3-(4-Hydroxyphenyl)pyruvate. Prephenate + NAD+ <=> 3-(4-Hydroxyphenyl)pyruvate + CO2 + NADH + H+ (R01728, EC 1.3.1.12). Catalysed by prephenate dehydrogenase: llh_3725.
3. 3-(4-Hydroxyphenyl)pyruvate => L-Tyrosine. L-Tyrosine + 2-Oxoglutarate <=> 3-(4-Hydroxyphenyl)pyruvate + L-Glutamate (R00734, EC 2.6.1.9). Catalysed by histidinol-phosphate aminotransferase: llh_6750.

[Isoleucine biosynthesis, pyruvate => 2-oxobutanoate (module M00535, partly present)]
1. Pyruvate => (R)-2-Methylmalate. Reaction R07399. No gene is listed for this step.
2. (R)-2-Methylmalate => 2-Methylmaleate. (R)-2-Methylmalate <=> 2-Methylmaleate + H2O (R03896, EC 4.2.1.35). Catalysed by 3-isopropylmalate/(R)-2-methylmalate dehydratase large subunit: llh_6640; 3-isopropylmalate/(R)-2-methylmalate dehydratase small subunit: llh_6630.
3. 2-Methylmaleate => D-erythro-3-Methylmalate. 2-Methylmaleate + H2O <=> D-erythro-3-Methylmalate (R03898, EC 4.2.1.35). Catalysed by 3-isopropylmalate/(R)-2-methylmalate dehydratase large subunit: llh_6640; 3-isopropylmalate/(R)-2-methylmalate dehydratase small subunit: llh_6630.
4. D-erythro-3-Methylmalate => 2-Oxobutanoate. 2-Oxobutanoate + CO2 + NADH + H+ <=> D-erythro-3-Methylmalate + NAD+ (R00994, EC 1.1.1.85). Catalysed by 3-isopropylmalate dehydrogenase: llh_6655.

[Cysteine biosynthesis, methionine => cysteine (module M00609, partly present)]
1. L-Methionine => S-Adenosyl-L-methionine. Orthophosphate + Diphosphate + S-Adenosyl-L-methionine <=> ATP + L-Methionine + H2O (R00177, EC 2.5.1.6). Catalysed by S-adenosylmethionine synthetase: llh_10955.
2. S-Adenosyl-L-methionine => S-Adenosyl-L-homocysteine. Reaction R10404. No gene is listed for this step.
3. S-Adenosyl-L-homocysteine => S-Ribosyl-L-homocysteine. S-Adenosyl-L-homocysteine + H2O <=> S-Ribosyl-L-homocysteine + Adenine (R00194, EC 3.2.2.9). Catalysed by adenosylhomocysteine nucleosidase: llh_2655.
4. S-Ribosyl-L-homocysteine => L-Homocysteine. S-Ribosyl-L-homocysteine <=> (S)-4,5-Dihydroxypentane-2,3-dione + L-Homocysteine (R01291, EC 4.4.1.21). Catalysed by S-ribosylhomocysteine lyase: llh_1560.
5. L-Homocysteine => L-Cystathionine. Reaction R10305. No gene is listed for this step.
6. L-Cystathionine => L-Cysteine. Reaction R01001. No gene is listed for this step.

[Formaldehyde assimilation, ribulose monophosphate pathway (module M00345, partly present)]
1. D-Ribulose 5-phosphate + Formaldehyde <=> D-arabino-Hex-3-ulose 6-phosphate. Reaction R05338. No gene is listed for this step.
2. D-arabino-Hex-3-ulose 6-phosphate <=> D-Fructose 6-phosphate. Reaction R05339. No gene is listed for this step.
3. D-Fructose 6-phosphate <=> D-Fructose 1,6-bisphosphate. ATP + D-Fructose 6-phosphate <=> ADP + D-Fructose 1,6-bisphosphate (R00756, EC 2.7.1.11). Catalysed by 6-phosphofructokinase 1: llh_7320.
4. D-Fructose 1,6-bisphosphate <=> D-Glyceraldehyde 3-phosphate. D-Fructose 1,6-bisphosphate <=> Glycerone phosphate + D-Glyceraldehyde 3-phosphate (R01068, EC 4.1.2.13). Catalysed by fructose-bisphosphate aldolase, class II: llh_10990.

[Further reactions]
  N-Acetyl-L-citrulline => L-Citrulline. N-Acetyl-L-citrulline + H2O <=> Acetate + L-Citrulline (R09107, EC 3.5.1.16). Catalysed by acetylornithine deacetylase: llh_10190.
  L-Threonine => 2-Oxobutanoate. L-Threonine <=> 2-Oxobutanoate + Ammonia (R00996, EC 4.3.1.19). Catalysed by threonine dehydratase: llh_6590.
  L-Arogenate => L-Phenylalanine. L-Arogenate <=> L-Phenylalanine + H2O + CO2 (R00691, EC 4.2.1.51). Catalysed by prephenate dehydratase: llh_3740.
  D-Ribose 5-phosphate => 5-Phospho-alpha-D-ribose 1-diphosphate. ATP + D-Ribose 5-phosphate <=> AMP + 5-Phospho-alpha-D-ribose 1-diphosphate (R01049, EC 2.7.6.1). Catalysed by ribose-phosphate pyrophosphokinase: llh_2800, llh_8695.
  Pyruvate => Oxaloacetate. ATP + Pyruvate + HCO3- <=> ADP + Orthophosphate + Oxaloacetate (R00344, EC 6.4.1.1). Catalysed by pyruvate carboxylase: llh_9640.
  3-Methyl-2-oxobutanoic acid => alpha-Isopropylmalate. alpha-Isopropylmalate + CoA <=> Acetyl-CoA + 3-Methyl-2-oxobutanoic acid + H2O (R01213, EC 2.3.3.13). Catalysed by 2-isopropylmalate synthase: llh_6670.
  alpha-Isopropylmalate => (2R,3S)-3-Isopropylmalate. (2R,3S)-3-Isopropylmalate <=> alpha-Isopropylmalate (R10170, EC 4.2.1.33). Catalysed by 3-isopropylmalate/(R)-2-methylmalate dehydratase large subunit: llh_6640; 3-isopropylmalate/(R)-2-methylmalate dehydratase small subunit: llh_6630.
  (2R,3S)-3-Isopropylmalate => 4-Methyl-2-oxopentanoate. (2R,3S)-3-Isopropylmalate + NAD+ <=> 4-Methyl-2-oxopentanoate + CO2 + NADH + H+ (R10052, EC 1.1.1.85). Catalysed by 3-isopropylmalate dehydrogenase: llh_6655.
  L-Aspartate => L-Asparagine. ATP + L-Aspartate + L-Glutamine + H2O <=> AMP + Diphosphate + L-Asparagine + L-Glutamate (R00578, EC 6.3.5.4). Catalysed by asparagine synthase (glutamine-hydrolysing): llh_12970, llh_2065.
  L-Glutamate => L-Glutamine. ATP + L-Glutamate + Ammonia <=> ADP + Orthophosphate + L-Glutamine (R00253, EC 6.3.1.2). Catalysed by glutamine synthetase: llh_12860.
  L-Glutamine => L-Glutamate. 2 L-Glutamate + NADP+ <=> L-Glutamine + 2-Oxoglutarate + NADPH + H+ (R00114, EC 1.4.1.13). Catalysed by glutamate synthase (NADPH) large chain: llh_7120; glutamate synthase (NADPH) small chain: llh_7115.
  Glycine <=> L-Serine. 5,10-Methylenetetrahydrofolate + Glycine + H2O <=> Tetrahydrofolate + L-Serine (R00945, EC 2.1.2.1). Catalysed by glycine hydroxymethyltransferase: llh_10030.
  L-Serine => Pyruvate. L-Serine <=> Pyruvate + Ammonia (R00220, EC 4.3.1.17, 4.3.1.19). Catalysed by L-serine dehydratase: llh_8615, llh_8620; threonine dehydratase: llh_6590.
  2-Oxoglutarate <=> L-Glutamate. L-Alanine + 2-Oxoglutarate <=> Pyruvate + L-Glutamate (R00258, EC 2.6.1.2). Catalysed by alanine-synthesizing transaminase: llh_1025.
  (S)-1-Pyrroline-5-carboxylate => L-Proline. L-Proline + NAD+ <=> (S)-1-Pyrroline-5-carboxylate + NADH + H+ (R01248, EC 1.5.1.2). Catalysed by pyrroline-5-carboxylate reductase: llh_2635.
  O-Phospho-L-serine => L-Cysteine. O-Phospho-L-serine + Hydrogen sulfide <=> L-Cysteine + Orthophosphate (R07274, EC 2.5.1.47). Catalysed by cysteine synthase: llh_10335, llh_8900.
  L-Histidinol => L-Histidine. L-Histidinol + 2 NAD+ + H2O <=> L-Histidine + 2 NADH + 2 H+ (R01158, EC 1.1.1.23). Catalysed by histidinol dehydrogenase: llh_6725.
  L-Leucine <=> 4-Methyl-2-oxopentanoate. L-Leucine + 2-Oxoglutarate <=> 4-Methyl-2-oxopentanoate + L-Glutamate (R01090, EC 2.6.1.42). Catalysed by branched-chain amino acid aminotransferase: llh_7130.

[Modules complete in this genome]
  Valine/isoleucine biosynthesis, pyruvate => valine / 2-oxobutanoate => isoleucine (M00019)
  Serine biosynthesis, glycerate-3P => serine (M00020)
  Cysteine biosynthesis, serine => cysteine (M00021)
  Tryptophan biosynthesis, chorismate => tryptophan (M00023)
  Ornithine biosynthesis, glutamate => ornithine (M00028)
  Citrate cycle, first carbon oxidation, oxaloacetate => 2-oxoglutarate (M00010)
  Glycolysis, core module involving three-carbon compounds (M00002)
  PRPP biosynthesis, ribose-5P => PRPP (M00005)
  Proline biosynthesis, glutamate => proline (M00015)
  Threonine biosynthesis, aspartate => homoserine => threonine (M00018)
  Isoleucine biosynthesis, threonine => 2-oxobutanoate => isoleucine (M00570)
  Leucine biosynthesis, 2-oxoisovalerate => 2-oxoisocaproate (M00432)
  Arginine biosynthesis, ornithine => arginine (M00844)
